Bordetella_SEED_model (BioSystemsUM/merlinv4_paper): Folate biosynthesis
Organism: an organism or community that the file does not name
12 reactions and 9 genes.
The model file names no subsystems; reactions are grouped by the subsystem or pathway that their identifiers have in BiGG, VMH, KEGG or MetaCyc, so a group may be only a fragment of its pathway.

- Dihydroneopterin <-> Glycolaldehyde + 6-hydroxymethyl dihydropterin in the cytosol_0. 2 amino 4 hydroxy 6 D erythro 1 2 3 trihydroxypropyl 7 8 dihydropteridine glycolaldehyde lyase (EC 4.1.2.25), encoded by BP3274.
- ATP + 6-hydroxymethyl dihydropterin <-> AMP + H+ + 2-Amino-4-hydroxy-6-hydroxymethyl-7-8-dihydropteridinediphosphate in the cytosol_0. ATP 2 amino 4 hydroxy 6 hydroxymethyl 7 8 dihydropteridine 6 pyrophosphotransferase (EC 2.7.6.3), encoded by BP0238.
- ABEE + 2-Amino-4-hydroxy-6-hydroxymethyl-7-8-dihydropteridinediphosphate -> PPi + H+ + Dihydropteroate in the cytosol_0. 2 amino 4 hydroxy 6 hydroxymethyl 7 8 dihydropteridine diphosphate 4 aminobenzoate 2 amino 4 hydroxydihydropteridine 6 methenyltransferase (EC 2.5.1.15), encoded by BP1076 or BP0948.
- ABEE + 6-hydroxymethyl dihydropterin <-> H2O + Dihydropteroate in the cytosol_0. 2 amino 4 hydroxy 6 hydroxymethyl 7 8 dihydropteridine 4 aminobenzoate 2 amino 4 hydroxydihydropteridine 6 methenyltransferase (EC 2.5.1.15), encoded by BP1076 or BP0948.
- ATP + L-Glutamate + Dihydropteroate -> ADP + Phosphate + H+ + Dihydrofolate in the cytosol_0. 7,8-dihydropteroate:L-glutamate ligase (ADP-forming) (EC 6.3.2.12, 6.3.2.17), encoded by BP1412 and BP1412.
- L-Glutamine + Chorismate <-> L-Glutamate + ADC in the cytosol_0. chorismate:L-glutamine aminotransferase (EC 2.6.1.85), encoded by BP3263 or BP3263 or BP3241.
- ATP + L-Glutamate + Tetrahydrofolate -> ADP + Phosphate + H+ + THF-L-glutamate in the cytosol_0. Tetrahydrofolate:L-glutamate gamma-ligase (ADP-forming) (EC 6.3.2.17), encoded by BP1412 and BP1412.
- ADC -> Pyruvate + H+ + ABEE in the cytosol_0. 4-amino-4-deoxychorismate pyruvate-lyase (EC 4.1.3.38), encoded by BP3242.
- H2O + GTP -> Formamidopyrimidine nucleoside triphosphate in the cytosol_0. GTP 8 9 hydrolase (EC 3.5.4.16), encoded by BP2797.
- H2O + Formamidopyrimidine nucleoside triphosphate <-> Formate + H+ + 2,5-Diaminopyrimidine nucleoside triphosphate in the cytosol_0. formamidopyrimidine nucleoside triphosphate amidohydrolase (EC 3.5.4.16), encoded by BP2797.
- 2,5-Diaminopyrimidine nucleoside triphosphate <-> 2,5-Diamino-6-(5'-triphosphoryl-3',4'-trihydroxy-2'-oxopentyl)- amino-4-oxopyrimidine in the cytosol_0. 2 5 Diaminopyrimidine nucleoside triphosphate mutase (EC 3.5.4.16), encoded by BP2797.
- 2,5-Diamino-6-(5'-triphosphoryl-3',4'-trihydroxy-2'-oxopentyl)- amino-4-oxopyrimidine -> H2O + 7,8-Dihydroneopterin 3'-triphosphate in the cytosol_0. 2 Amino 4 hydroxy 6 erythro 1 2 3 trihydroxypropyl dihydropteridine triphosphate hydrolase (EC 3.5.4.16), encoded by BP2797.